One subsystem of SRR9220552.asm1 (Gibbons-Lab/2021_microbiome_course_data), a genome-scale metabolic model of an organism or community that the file does not name: 4 reactions and 1 gene.
The model file names no subsystems; reactions are grouped by the subsystem or pathway that their identifiers have in BiGG, VMH, KEGG or MetaCyc, so a group may be only a fragment of its pathway.

1. Fatty acid biosynthesis (n-C14:1)
   Dodecanoyl-ACP (n-C12:0ACP) + 2 H+ + Malonyl-[acyl-carrier protein] + NADPH -> Acyl carrier protein + CO2 + H2O + NADP+ + Cis-tetradec-7-enoyl-[acyl-carrier protein] (n-C14:1)  (cytosol)

2. B-ketoacyl synthetase (octadecanoate), EC 2.3.1.41
   Acetyl-CoA + 23 H+ + 8 Malonyl CoA + 16 NADPH -> 8 CO2 + 9 CoA + 7 H2O + 16 NADP+ + Octadecanoate (n-C18:0)  (cytosol)
   Genes: k141_33_749

3. B-ketoacyl synthetase (n-C18:1)
   Acetyl-CoA + 22 H+ + 8 Malonyl CoA + 15 NADPH -> 8 CO2 + 9 CoA + 7 H2O + 15 NADP+ + Octadecenoate (n-C18:1)  (cytosol)
   Genes: k141_33_749

4. B-ketoacyl synthetase (n-C16:1)
   Acetyl-CoA + 19 H+ + 7 Malonyl CoA + 13 NADPH -> 7 CO2 + 8 CoA + 6 H2O + Hexadecenoate (n-C16:1) + 13 NADP+  (cytosol)
   Genes: k141_33_749

Subsystem: Fatty acid synthesis